KBase model GCF_000008385.1, a genome-scale metabolic model of Wolbachia endosymbiont strain TRS of Brugia malayi: subsystems with one or two reactions
The model file names no subsystems; reactions are grouped by the subsystem or pathway that their identifiers have in BiGG, VMH, KEGG or MetaCyc, so a group may be only a fragment of its pathway.

1. succinate dehyrdogenase
   FADH2 + Ubiquinone-8 → FAD + H+ + Ubiquinol-8  (cytosol)
   Genes: (WBM_RS02665 and WBM_RS03610) or WBM_RS02880 or WBM_RS02875
2. cytochrome oxidase bd (menaquinol-8: 2 protons)
   0.5 O2 [cytosol] + 2 H+ [cytosol] + Menaquinol 8 [cytosol] → H2O [cytosol] + 2 H+ [extracellular space] + Menaquinone 8 [cytosol]
   Genes: WBM_RS04735 or WBM_RS02415 or WBM_RS02880
Subsystem: Oxidative Phosphorylation

1. diphosphate phosphohydrolase, EC 3.6.1.1
   H2O + PPi → 2 Phosphate + H+  (cytosol)
   Genes: WBM_RS03490
Subsystem: (aminomethyl)phosphonate degradation

1. D-erythrose 4-phosphate:NAD+ oxidoreductase, EC 1.2.1.72
   H2O + NAD + D-Erythrose4-phosphate → NADH + 2 H+ + 4-Phosphoerythronate  (cytosol)
   Genes: WBM_RS01755
2. Pyridoxal 5-phosphate synthase
   L-Glutamine + Glyceraldehyde3-phosphate + D-Ribulose5-phosphate → 3 H2O + Phosphate + Pyridoxal phosphate + L-Glutamate + H+  (cytosol)
Subsystem: Vitamin B6 metabolism

1. H2Ot5
   H2O [cytosol] → H2O [extracellular space]
2. GLUt2
   L-Glutamate [extracellular space] + H+ [extracellular space] ⇌ L-Glutamate [cytosol] + H+ [cytosol]
   Genes: WBM_RS04835
Subsystem: Transport, Vacuolar

1. 1D-myo-Inositol 1-phosphate phosphohydrolase, EC 3.1.3.25
   H2O + Inositol 1-phosphate → Phosphate + L-Inositol  (cytosol)
   Genes: WBM_RS00805
2. 1D-myo-Inositol 4-phosphate phosphohydrolase, EC 3.1.3.25
   H2O + Inositol 4-phosphate → Phosphate + L-Inositol  (cytosol)
   Genes: WBM_RS00805
Subsystem: Inositol phosphate metabolism

1. dihydroorotic acid (menaquinone-8), EC 1.3.3.1
   S-Dihydroorotate + Menaquinone 8 → Orotate + Menaquinol 8  (cytosol)
   Genes: WBM_RS00585
Subsystem: Purine and Pyrimidine Biosynthesis

1. acyl-CoA:sn-glycerol-3-phosphate 1-O-acyltransferase, EC 2.3.1.15
   Glycerol-3-phosphate + strcoa → CoA + 1-octadecanoyl-sn-glycerol 3-phosphate  (cytosol)
   Genes: WBM_RS02520 and WBM_RS03715
Subsystem: superpathway of phospholipid biosynthesis I (bacteria)

1. Superoxide:superoxide oxidoreductase, EC 1.15.1.1
   2 H+ + 2 O2- → O2 + H2O2  (cytosol)
   Genes: WBM_RS01315
Subsystem: superoxide radicals degradation

1. 6-Amino-2-oxohexanoate cyclation
   2-Oxo-6-aminocaproate → H2O + H+ + delta1-Piperideine-2-carboxylate  (cytosol)
Subsystem: Lysine degradation

1. fumarate reductase, EC 1.3.99.1
   Fumarate + Menaquinol 8 ⇌ Succinate + Menaquinone 8  (cytosol)
   Genes: WBM_RS02665 or (WBM_RS02880 and WBM_RS02875) or (WBM_RS02665 and WBM_RS03610)
2. fumarate reductase, EC 1.3.99.1
   Fumarate + 2-Demethylmenaquinol 8 ⇌ Succinate + 2-Demethylmenaquinone 8  (cytosol)
   Genes: WBM_RS02665 or (WBM_RS02880 and WBM_RS02875) or (WBM_RS02665 and WBM_RS03610)
Subsystem: Citric Acid Cycle

1. NADH dehydrogenase (ubiquinone-8 & 3.5 protons), EC 1.6.5.3
   NADH [cytosol] + 4.5 H+ [cytosol] + Ubiquinone-8 [cytosol] ⇌ NAD [cytosol] + 3.5 H+ [extracellular space] + Ubiquinol-8 [cytosol]
   Genes: WBM_RS03765 and WBM_RS03575 and WBM_RS03760 and WBM_RS01420 and WBM_RS02210 and WBM_RS01425 and WBM_RS03745 and WBM_RS00770 and WBM_RS01430 and WBM_RS03565 and WBM_RS03750 and WBM_RS02795 and WBM_RS02215 and WBM_RS02815 and WBM_RS03755
Subsystem: Oxidoreduction of electron transfer metabolites

1. Farnesyl diphosphate:Isopentenyl diphosphate farnesyl cistransferase, EC 2.5.1.-
   Isopentenyldiphosphate + Farnesyldiphosphate → PPi + H+ + trans,trans,cis-Geranylgeranyl diphosphate  (cytosol)
   Genes: WBM_RS04920
Subsystem: rubber biosynthesis

1. F(1)-ATPase, EC 3.6.3.14, 7.1.2.2
   ADP [cytosol] + Phosphate [cytosol] + 4 H+ [extracellular space] ⇌ H2O [cytosol] + ATP [cytosol] + 3 H+ [cytosol]
   Genes: WBM_RS01875 and WBM_RS04305 and WBM_RS04195 and WBM_RS04200 and WBM_RS01870
Subsystem: ATP biosynthesis

1. fumarate reductase complex (i.e. FRD, involved in anaerobic respiration, repressed in aerobic respiration), EC 1.3.5.1, 1.3.99.1
   Succinate + Ubiquinone-8 ⇌ Fumarate + Ubiquinol-8  (cytosol)
   Genes: WBM_RS02665 or (WBM_RS02880 and WBM_RS02875) or (WBM_RS02665 and WBM_RS03610)
Subsystem: aerobic respiration I (cytochrome c)

1. Succinate:(acceptor) oxidoreductase, EC 1.3.99.1
   Fumarate + FADH2 → FAD + Succinate + H+  (cytosol)
   Genes: WBM_RS02880 or WBM_RS02875 or (WBM_RS02665 and WBM_RS03610)
Subsystem: Carbon fixation pathways in prokaryotes

1. 2-Oxoglutarate dehydrogenase complex, EC 1.2.1.M9, 1.2.4.2, 1.8.1.4
   NAD + CoA + 2-Oxoglutarate ⇌ NADH + CO2 + Succinyl-CoA  (cytosol)
   Genes: (WBM_RS02330 and WBM_RS02260) or WBM_RS03355 or WBM_RS00665
Subsystem: superpathway of cytosolic glycolysis (plants), pyruvate dehydrogenase and TCA cycle

1. adenylate kinase (Inorganic triphosphate)
   AMP + Triphosphate ⇌ ADP + PPi  (cytosol)
   Genes: WBM_RS01905
Subsystem: Nucleotide Metabolism

1. (S)-dihydroorotate:quinone oxidoreductase, EC 1.3.3.1, 1.3.5.2
   S-Dihydroorotate + Ubiquinone-8 → Orotate + Ubiquinol-8  (cytosol)
   Genes: WBM_RS00585
Subsystem: superpathway of histidine, purine, and pyrimidine biosynthesis

1. D-Mannose 6-phosphate 1,6-phosphomutase, EC 5.4.2.8
   D-mannose-6-phosphate ⇌ D-Mannose1-phosphate  (cytosol)
   Genes: WBM_RS02845
Subsystem: Fructose and mannose metabolism

1. L-Phenylalanine:2-oxoglutarate aminotransferase, EC 2.6.1.1, 2.6.1.5, 2.6.1.57
   L-Glutamate + Phenylpyruvate → 2-Oxoglutarate + L-Phenylalanine  (cytosol)
Subsystem: Phenylalanine metabolism

1. L-Aspartate-4-semialdehyde hydro-lyase (adding pyruvate and cyclizing), EC 4.2.1.52
   Pyruvate + L-Aspartate4-semialdehyde → 2 H2O + H+ + Dihydrodipicolinate  (cytosol)
Subsystem: L-lysine biosynthesis I

1. propanoyl-CoA:glyoxylate C-propanoyltransferase (thioester-hydrolysing, 2-carboxyethyl-forming), EC 2.3.3.11
   CoA + H+ + 2-Hydroxyglutarate → H2O + Glyoxalate + Propionyl-CoA  (cytosol)
Subsystem: C5-Branched dibasic acid metabolism

1. 3-isopropylmalate dehydrogenase
   NAD + 2-Isopropylmalate → NADH + CO2 + 4MOP  (cytosol)
2. acyl-CoA dehydrogenase (isovaleryl-CoA), EC 1.3.99.10
   NADH + H+ + Dimethylacryloyl-CoA → NAD + Isovaleryl-CoA  (cytosol)
Subsystem: Valine, leucine, and isoleucine metabolism

1. heptosyltransferase I (LPS core synthesis), EC 2.4.-.-
   3 H+ + kdo2-lipid a + ADP-L-glycero-D-manno-heptose → ADP + heptosyl-kdo2-lipidA  (cytosol)
2. heptosyltransferase II (LPS core synthesis), EC 2.-.-.-
   ADP-L-glycero-D-manno-heptose + heptosyl-kdo2-lipidA → ADP + heptosyl-heptosyl-kdo2-lipidA  (cytosol)
Subsystem: Lipid A-core biosynthesis (E. coli K-12)

1. diaminopimelate dehydrogenase
   NADPH + NH3 + 2 H+ + tetrahydrodipicolinate → NADP + meso-2,6-Diaminopimelate  (cytosol)
Subsystem: Threonine and Lysine Metabolism

1. calcium transport in/out via proton antiporter, EC 2.A.19.-.-
   Ca2+ [extracellular space] + H+ [cytosol] → Ca2+ [cytosol] + H+ [extracellular space]
Subsystem: Transport, extracellular

1. potassium transport out via proton antiport, EC 2.A.37.-.-
   H+ [cytosol] + K+ [extracellular space] → H+ [extracellular space] + K+ [cytosol]
Subsystem: Channel-type facilitator

1. UDPglucose:D-glucose-6-phosphate 1-alpha-D-glucosyltransferase, EC 2.4.1.15
   UDP + Trehalose 6-phosphate → UDP-glucose + D-glucose-6-phosphate  (cytosol)
Subsystem: trehalose biosynthesis I

1. rxn11732, EC 1.1.1.95
   NADH + 2-Oxoglutarate + H+ → NAD + 2-Hydroxyglutarate  (cytosol)
Subsystem: L-glutamate degradation V (via hydroxyglutarate)

1. trans-hexaprenyltranstransferase, EC 2.5.1.-, 2.5.1.30
   Isopentenyldiphosphate + all-trans-Hexaprenyl diphosphate → PPi + H+ + all-trans-Heptaprenyl diphosphate  (cytosol)
Subsystem: Teichoic acid biosynthesis

1. (S)-2-Hydroxy-2-(4-hydroxyphenyl)acetate:oxygen 1-oxidoreductase, EC 1.1.3.19
   CO2 + H2O2 + p-Hydroxybenzaldehyde → O2 + H+ + (S)-4-Hydroxymandelate  (cytosol)
2. Anthranilate,NADPH:oxygen oxidoreductase (1,2-hydroxylating, deaminating, decarboxylating), EC 1.14.12.1
   NADP + CO2 + NH3 + Catechol → NADPH + O2 + 3 H+ + Anthranilate  (cytosol)
Subsystem: Aminobenzoate degradation

1. rxn07760, EC 1.13.12.-
   H2O + NADP + Formaldehyde + XAN → NADPH + O2 + H+ + 1-Methylxanthine  (cytosol)
2. rxn07766, EC 1.13.12.-
   H2O + NADP + Formaldehyde + 1-Methylxanthine → NADPH + O2 + H+ + Theophylline  (cytosol)
Subsystem: Caffeine metabolism

1. hydroxypyruvate carboxy-lyase (glycolaldehyde-forming), EC 4.1.1.40
   CO2 + Glycolaldehyde → H+ + Hydroxypyruvate  (cytosol)
Subsystem: Glyoxylate and dicarboxylate metabolism

1. acetyl-CoA:acetoacetyl-CoA C-acetyltransferase (thioester-hydrolysing, carboxymethyl-forming), EC 2.3.3.10, 4.1.3.5
   H2O + Acetyl-CoA + Acetoacetyl-CoA → CoA + H+ + HMG-CoA  (cytosol)
Subsystem: Synthesis and degradation of ketone bodies

1. GTP 7,8-8,9-dihydrolase, EC 3.5.4.16
   H2O + GTP → Formate + H+ + 7,8-Dihydroneopterin 3'-triphosphate  (cytosol)
2. 1,4-dihydroxy-2-naphthoate octaprenyltransferase, EC 2.5.1.74
   1-4-Dihydroxy-2-naphthoate + Farnesylfarnesylgeraniol → CO2 + PPi + 2-Demethylmenaquinol 8  (cytosol)
Subsystem: superpathway of chorismate metabolism

1. D-AlanineD-Alanine ligase (ADP-forming), EC 6.3.2.4
   ATP + 2 D-Alanine → ADP + Phosphate + H+ + Ala-Ala  (cytosol)
Subsystem: D-Alanine metabolism

1. ketol-acid reductoisomerase (2-Acetolactate), EC 1.1.1.86
   NADPH + H+ + 2-Aceto-2-hydroxybutanoate → NADP + 2,3-Dihydroxy-3-methylvalerate  (cytosol)
Subsystem: superpathway of branched chain amino acid biosynthesis

1. stearoyl-CoA desaturase (n-C18:0CoA -> n-C18:1CoA)
   2 H2O + NADP + Octadecenoyl-CoA → NADPH + O2 + 2 H+ + strcoa  (cytosol)
Subsystem: Fatty Acid Metabolism

1. D-arabinose-5-phosphate aldose-ketose-isomerase, EC 5.3.1.13
   D-Ribulose5-phosphate → D-Arabinose5-phosphate  (cytosol)
Subsystem: superpathway of (Kdo)2-lipid A biosynthesis

1. (R)-2,3-Dihydroxy-3-methylpentanoate hydro-lyase, EC 4.2.1.9
   2,3-Dihydroxy-3-methylvalerate → H2O + 3MOP  (cytosol)
2. acetyl-CoA:3-methyl-2-oxobutanoate C-acetyltransferase (thioester-hydrolysing, carboxymethyl-forming), EC 2.3.3.13, 4.1.3.12
   H2O + Acetyl-CoA + 3-Methyl-2-oxobutanoate → CoA + H+ + 2-Isopropylmalate  (cytosol)
Subsystem: Valine, leucine and isoleucine biosynthesis

1. L-Citrulline N5-carbamoyldihydrolase, EC 3.5.1.20
   CO2 + NH3 + Ornithine → H2O + 2 H+ + Citrulline  (cytosol)
Subsystem: L-proline biosynthesis II (from arginine)

1. L-aspartate 1-carboxy-lyase (beta-alanine-forming), EC 4.1.1.11, 4.1.1.15
   L-Aspartate + H+ → CO2 + beta-Alanine  (cytosol)
2. (R)-Pantoate:beta-alanine ligase (AMP-forming), EC 6.3.2.1
   ATP + beta-Alanine + Pantoate → PPi + AMP + 2 H+ + PAN  (cytosol)
Subsystem: beta-Alanine metabolism

1. carbonate hydro-lyase (carbon-dioxide-forming), EC 4.2.1.1
   H2O + CO2 → H+ + H2CO3  (cytosol)
Subsystem: Nitrogen metabolism

1. isochorismate pyruvate-lyase (salicylate-forming), EC 4.2.99.21
   Pyruvate + SALC → Isochorismate  (cytosol)
Subsystem: Biosynthesis of siderophore group nonribosomal peptides

1. D-glucose transport in via proton symport
   D-Glucose [extracellular space] + H+ [extracellular space] → D-Glucose [cytosol] + H+ [cytosol]
Subsystem: 1,3-propanediol biosynthesis (engineered)

1. 4-hydroxyphenylpyruvate:oxygen oxidoreductase (decarboxylating), EC 1.13.11.46
   CO2 + (S)-4-Hydroxymandelate → O2 + p-hydroxyphenylpyruvate  (cytosol)
Subsystem: Biosynthesis of vancomycin group antibiotics

1. alpha,alpha-Trehalose-6-phosphate phosphoglucohydrolase, EC 3.2.1.122, 3.2.1.93
   D-Glucose + D-glucose-6-phosphate → H2O + Trehalose 6-phosphate  (cytosol)
Subsystem: Starch and sucrose metabolism

1. ATP:glycerol 3-phosphotransferase, EC 2.7.1.30
   ATP + Glycerol → ADP + H+ + Glycerol-3-phosphate  (cytosol)
Subsystem: Glycerolipid metabolism

1. salicylate,NADPH:oxygen oxidoreductase (5-hydroxylating), EC 1.14.13.-
   H2O + NADP + Gentisate → NADPH + O2 + H+ + SALC  (cytosol)
Subsystem: Naphthalene degradation